Taurine and hypotaurine metabolism in Pseudomonas aeruginosa
Subsystem of Pseudomonas_aeruginosa_RSW1_SEED_model (liaochen1988/Source_code_for_Pseudomonas_Metabolomics_Paper), a genome-scale metabolic model of Pseudomonas aeruginosa. It holds 5 reactions and 7 genes.
The model file names no subsystems; reactions are grouped by the subsystem or pathway that their identifiers have in BiGG, VMH, KEGG or MetaCyc, so a group may be only a fragment of its pathway.

reaction | equation | compartment | EC | gene rule | PMID
ATP:acetate phosphotransferase | ATP + Acetate ⇌ ADP + Acetylphosphate | cytosol_0 | 2.7.2.1, 2.7.2.15 | fig|287.6644.peg.4940 or fig|287.6644.peg.2362 | -
acetyl CoA phosphate acetyltransferase | Phosphate + Acetyl-CoA ⇌ CoA + Acetylphosphate | cytosol_0 | 2.3.1.8 | fig|287.6644.peg.4941 | -
acetyl phosphate sulfite S acetyltransferase acyl phosphate hydrolysing 2 oxoethyl forming | Phosphate + Sulfoacetaldehyde ⇌ Sulfite + Acetylphosphate | cytosol_0 | 2.3.3.15 | fig|287.6644.peg.4981 | -
L-arginine:taurine amidinotransferase | L-Arginine + Taurine ⇌ Ornithine + Taurocyamine | cytosol_0 | 2.1.4.1 | fig|287.6644.peg.2500 | -
Taurine, 2-oxoglutarate:O2 oxidoreductase (sulfite-forming) | O2 + 2-Oxoglutarate + Taurine → CO2 + Succinate + Sulfite + Aminoacetaldehyde | cytosol_0 | 1.14.11.17 | fig|287.6644.peg.1109 or fig|287.6644.peg.3243 | -

Genes: fig|287.6644.peg.4940, fig|287.6644.peg.2362, fig|287.6644.peg.2500, fig|287.6644.peg.4941, fig|287.6644.peg.4981, fig|287.6644.peg.1109, fig|287.6644.peg.3243